Alanine and aspartate metabolism in Leptotrichia buccalis C-1013-b
Subsystem of AGORA 1.03 Leptotrichia buccalis C-1013-b, a genome-scale metabolic model of Leptotrichia buccalis C-1013-b. It holds 7 reactions and 8 genes.

1. Alanine Racemase, EC 5.1.1.1
   L-alanine ⇌ D-alanine  (cytosol)
   Genes: 523794.5.peg.1716 or 523794.5.peg.1872

2. D-alanine--D-alanine ligase (EC 6.3.2.4)
   2 D-alanine + ATP → ADP + D-Alanyl-D-alanine + proton + hydrogenphosphate  (cytosol)
   Genes: unknown gene

3. Argininosuccinate Synthase, EC 6.3.4.5
   L-aspartate(1-) + ATP + L-citrulline → AMP + N(omega)-(L-Arginino)succinate + proton + Diphosphate  (cytosol)
   Genes: 523794.5.peg.431

4. Argininosuccinate Lyase, EC 4.3.2.1
   N(omega)-(L-Arginino)succinate ⇌ L-argininium(1+) + Fumarate  (cytosol)
   Genes: 523794.5.peg.1204

5. asparagine synthetase, EC 6.3.1.1, 6.3.5.4
   L-aspartate(1-) + ATP + Ammonium → AMP + L-asparagine + proton + Diphosphate  (cytosol)
   Genes: 523794.5.peg.1580

6. L-aspartase, EC 4.3.1.1
   L-aspartate(1-) → Fumarate + Ammonium  (cytosol)
   Genes: 523794.5.peg.1381 or 523794.5.peg.860

7. Aspartate Transaminase, EC 2.6.1.1
   2-Oxoglutarate + L-aspartate(1-) ⇌ L-glutamate(1-) + Oxaloacetate  (cytosol)
   Genes: 523794.5.peg.1165

Genes: 523794.5.peg.1716, 523794.5.peg.1872, 523794.5.peg.1204, 523794.5.peg.431, 523794.5.peg.1580, 523794.5.peg.1381, 523794.5.peg.860, 523794.5.peg.1165